Alanine and Aspartate Metabolism in Bacillus subtilis subsp. subtilis str. 168
Subsystem of TrL2_transposed_filled_constrained (YahyaFarooqi/AntiGEM), a genome-scale metabolic model of Bacillus subtilis subsp. subtilis str. 168. It holds 4 reactions and 6 genes.
The model file names no subsystems; reactions are grouped by the subsystem or pathway that their identifiers have in BiGG, VMH, KEGG or MetaCyc, so a group may be only a fragment of its pathway.

1. Alanine racemase, EC 5.1.1.1
   L-Alanine → D-Alanine  (cytosol)
   Genes: alrA

2. L-alanine transaminase, EC 2.6.1.2
   L-Glutamate + Pyruvate → 2-Oxoglutarate + L-Alanine  (cytosol)
   Genes: yugH

3. Asparagine synthase (glutamine-hydrolysing), EC 6.3.5.4
   L-Aspartate + ATP + L-Glutamine + H2O → AMP + L-Asparagine + L-Glutamate + H+ + Diphosphate  (cytosol)
   Genes: asnB or asnO or asnH

4. Aspartate transaminase, EC 2.6.1.1
   L-Glutamate + Oxaloacetate → 2-Oxoglutarate + L-Aspartate  (cytosol)
   Genes: aspB